ijo1366_netrxn_irreversible2 (dmccloskey/SBaaS): Reactions with no subsystem
Organism: Escherichia coli str. K-12 substr. MG1655
74 reactions.

1. hom-L_to_thr-L
   L-Homoserine + H2O + ATP → H+ + Phosphate + L-Threonine + ADP  (cytoplasm)

2. E. coli biomass objective function (iJO1366) - WT - with 53.95 GAM estimate (Ec_biomass_iJO1366_WT_53p95M)
   0.005707 Phosphatidylglycerol (dihexadecanoyl, n-C16:0) [cytoplasm] + 0.024805 dATP [cytoplasm] + 0.255712 L-Glutamate [cytoplasm] + 2.5e-05 [2Fe-2S] iron-sulfur cluster [cytoplasm] + 0.000248 [4Fe-4S] iron-sulfur cluster [cytoplasm] + 0.133993 L-Tyrosine [cytoplasm] + 0.006744 Spermidine [cytoplasm] + 9.8e-05 Succinyl-CoA [cytoplasm] + 0.004439 Phosphatidylglycerol (dihexadec-9-enoyl, n-C16:1) [cytoplasm] + 0.000223 5,6,7,8-Tetrahydrofolate [cytoplasm] + 4.5e-05 Nicotinamide adenine dinucleotide - reduced [cytoplasm] + 0.209684 L-Serine [cytoplasm] + 0.499149 L-Alanine [cytoplasm] + 0.000223 Thiamine diphosphate [cytoplasm] + 0.000223 S-Adenosyl-L-methionine [cytoplasm] + 54.12 ATP [cytoplasm] + 0.002288 Phosphatidylglycerol (dioctadec-11-enoyl, n-C18:1) [cytoplasm] + 0.001961 Phosphatidylglycerol (dioctadec-11-enoyl, n-C18:1) [periplasm] + 0.209121 GTP [cytoplasm] + 0.055234 L-Tryptophan [cytoplasm] + 0.234232 L-Asparagine [cytoplasm] + 0.234232 L-Aspartate [cytoplasm] + 0.140101 UTP [cytoplasm] + 5.5e-05 Undecaprenyl diphosphate [cytoplasm] + 0.180021 L-Phenylalanine [cytoplasm] + 0.411184 L-Valine [cytoplasm] + 0.000112 Nicotinamide adenine dinucleotide phosphate [cytoplasm] + 0.000324 Zinc [cytoplasm] + 0.000116 bis-molybdopterin guanine dinucleotide [cytoplasm] + 0.008151 core oligosaccharide lipid A [extracellular] + 0.000223 chorismate [cytoplasm] + 0.004952 Chloride [cytoplasm] + 0.000223 Protoheme [cytoplasm] + 0.00118 cardiolipin (tetraoctadec-11-enoyl, n-C18:1) [periplasm] + 0.246506 L-Threonine [cytoplasm] + 0.000223 Siroheme [cytoplasm] + 2.4e-05 Co2+ [cytoplasm] + 0.000605 two disacharide linked murein units, tripeptide crosslinked tetrapeptide (A2pm->D-ala) (middle of chain) [periplasm] + 2e-06 Biotin [cytoplasm] + 0.007428 Fe3+ [cytoplasm] + 0.005381 two linked disacharide tetrapeptide murein units (uncrosslinked, middle of chain) [periplasm] + 0.088988 L-Cysteine [cytoplasm] + 0.005448 two disacharide linked murein units, tetrapeptide corsslinked tetrapeptide (A2pm->D-ala) (middle of chain) [periplasm] + 0.000335 Nicotinamide adenine dinucleotide phosphate - reduced [cytoplasm] + 0.031798 phosphatidylethanolamine (dihexadecanoyl, n-C16:0) [periplasm] + 0.000658 Mn2+ [cytoplasm] + 0.025612 dCTP [cytoplasm] + 0.004126 Sulfate [cytoplasm] + 0.025612 dGTP [cytoplasm] + 0.024732 phosphatidylethanolamine (dihexadec-9enoyl, n-C16:1) [periplasm] + 0.149336 L-Methionine [cytoplasm] + 0.000307 nickel [cytoplasm] + 0.000673 three disacharide linked murein units (tetrapeptide crosslinked tetrapeptide (A2pm->D-ala) & tetrapeptide corsslinked tetrapeptide (A2pm->D-ala)) (middle of chain) [periplasm] + 0.008253 magnesium [cytoplasm] + 0.001345 two linked disacharide tripeptide murein units (uncrosslinked, middle of chain) [periplasm] + 0.004892 Phosphatidylglycerol (dihexadecanoyl, n-C16:0) [periplasm] + 0.000223 5,10-Methylenetetrahydrofolate [cytoplasm] + 0.024805 dTTP [cytoplasm] + 0.004952 Calcium [cytoplasm] + 0.000223 Enterochelin [cytoplasm] + 3e-06 lipoate (protein bound) [cytoplasm] + 0.000223 Flavin adenine dinucleotide oxidized [cytoplasm] + 0.012366 phosphatidylethanolamine (dihexadecanoyl, n-C16:0) [cytoplasm] + 7e-06 molybdopterin cytosine dinucleotide [cytoplasm] + 7e-06 Molybdate [cytoplasm] + 0.000223 5-Methyltetrahydrofolate [cytoplasm] + 0.000223 Menaquinol 8 [cytoplasm] + 0.001787 Nicotinamide adenine dinucleotide [cytoplasm] + 0.154187 Glycogen [cytoplasm] + 0.000223 Reduced glutathione [cytoplasm] + 0.092056 L-Histidine [cytoplasm] + 0.129799 CTP [cytoplasm] + 0.006388 Fe2+ [cytoplasm] + 0.000279 Acetyl-CoA [cytoplasm] + 48.7529 H2O [cytoplasm] + 0.012379 Ammonium [cytoplasm] + 0.000223 Heme O [cytoplasm] + 0.012747 phosphatidylethanolamine (dioctadec-11-enoyl, n-C18:1) [periplasm] + 0.00229 cardiolipin (tetrahexadec-9-enoyl, n-C16:1) [periplasm] + 0.009618 phosphatidylethanolamine (dihexadec-9enoyl, n-C16:1) [cytoplasm] + 0.595297 Glycine [cytoplasm] + 7e-06 molybdopterin guanine dinucleotide [cytoplasm] + 0.28742 L-Arginine [cytoplasm] + 0.000674 Cu2+ [cytoplasm] + 0.004957 phosphatidylethanolamine (dioctadec-11-enoyl, n-C18:1) [cytoplasm] + 0.18569 potassium [cytoplasm] + 0.000168 Coenzyme A [cytoplasm] + 0.437778 L-Leucine [cytoplasm] + 0.000223 Adenosylcobalamin [cytoplasm] + 0.003805 Phosphatidylglycerol (dihexadec-9-enoyl, n-C16:1) [periplasm] + 0.214798 L-Proline [cytoplasm] + 0.333448 L-Lysine [cytoplasm] + 0.03327 Putrescine [cytoplasm] + 0.282306 L-Isoleucine [cytoplasm] + 0.000223 Pyridoxal 5'-phosphate [cytoplasm] + 0.002944 cardiolipin (tetrahexadecanoyl, n-C16:0) [periplasm] + 0.000223 Ubiquinol-8 [cytoplasm] + 3.1e-05 Malonyl-CoA [cytoplasm] + 0.000223 10-Formyltetrahydrofolate [cytoplasm] + 0.000223 Riboflavin [cytoplasm] + 0.000223 2-Demethylmenaquinol 8 [cytoplasm] + 0.255712 L-Glutamine [cytoplasm] → 53.95 ADP [cytoplasm] + 53.95 H+ [cytoplasm] + 53.9459 Phosphate [cytoplasm] + 0.749831 Diphosphate [cytoplasm]

3. thre-L_to_gly
   Nicotinamide adenine dinucleotide + Coenzyme A + L-Threonine → H+ + Acetyl-CoA + Glycine + Nicotinamide adenine dinucleotide - reduced  (cytoplasm)

4. CELLENV_5
   L-Glutamine + D-Fructose 6-phosphate + Acetyl-CoA + UTP → UDP-N-acetyl-D-glucosamine + Diphosphate + Coenzyme A + L-Glutamate  (cytoplasm)

5. glu-L_to_glu5sa
   H+ + ATP + L-Glutamate + Nicotinamide adenine dinucleotide phosphate - reduced → Nicotinamide adenine dinucleotide phosphate + Phosphate + ADP + L-Glutamate 5-semialdehyde  (cytoplasm)

6. 3pg_to_ser-L
   Nicotinamide adenine dinucleotide + L-Glutamate + H2O + 3-Phospho-D-glycerate → H+ + Phosphate + 2-Oxoglutarate + Nicotinamide adenine dinucleotide - reduced + L-Serine  (cytoplasm)

7. ASTPathway
   Nicotinamide adenine dinucleotide + 2-Oxoglutarate + L-Arginine + Succinyl-CoA + 4 H2O → H+ + 2 L-Glutamate + Nicotinamide adenine dinucleotide - reduced + CO2 + Succinate + Coenzyme A + 2 Ammonium  (cytoplasm)

8. GTHSYN
   2 ATP + L-Cysteine + Glycine + L-Glutamate → 2 H+ + 2 Phosphate + 2 ADP + Reduced glutathione  (cytoplasm)

9. COFACTOR_1
   H+ + L-Glutamate + ATP + Nicotinamide adenine dinucleotide phosphate - reduced → AMP + 5-Amino-4-oxopentanoate + Nicotinamide adenine dinucleotide phosphate + Diphosphate  (cytoplasm)

10. CELLENV_1
   Undecaprenyl diphosphate + 4 ATP + meso-2,6-Diaminoheptanedioate + D-Alanyl-D-alanine + L-Alanine + 2 UDP-N-acetyl-D-glucosamine + Phosphoenolpyruvate + L-Glutamate + H2O + Nicotinamide adenine dinucleotide phosphate - reduced → Nicotinamide adenine dinucleotide phosphate + 4 ADP + 5 H+ + 6 Phosphate + UDP + UMP + Undecaprenyl-diphospho-N-acetylmuramoyl-(N-acetylglucosamine)-L-ala-D-glu-meso-2,6-diaminopimeloyl-D-ala-D-ala  (cytoplasm)

11. glu-L_to_acg5p
   Acetyl-CoA + L-Glutamate + ATP → H+ + N-Acetyl-L-glutamyl 5-phosphate + Coenzyme A + ADP  (cytoplasm)

12. VITB6
   D-Erythrose 4-phosphate + 1-deoxy-D-xylulose 5-phosphate + 4 Nicotinamide adenine dinucleotide + L-Glutamate → 5 H+ + CO2 + Phosphate + H2O + 2-Oxoglutarate + Pyridoxal 5'-phosphate + 4 Nicotinamide adenine dinucleotide - reduced  (cytoplasm)

13. COFACTOR_2
   Isochorismate + Uroporphyrinogen III + 6 H+ + O2 + ATP + 3 Fumarate + all-trans-Octaprenyl diphosphate + Fe2+ + 2-Oxoglutarate → 8 CO2 + AMP + Protoheme + 2 Diphosphate + 3 Succinate + Pyruvate + 3 H2O + 2-Demethylmenaquinol 8  (cytoplasm)

14. COFACTOR_3
   Cob(I)alamin + L-Tyrosine + H2O + Protoheme + Nicotinamide adenine dinucleotide + ATP + Nicotinamide adenine dinucleotide phosphate - reduced + 4 S-Adenosyl-L-methionine + Fe2+ + 2-Demethylmenaquinol 8 + Uroporphyrinogen III + 3 L-seryl-AMP + Farnesyl diphosphate + 3 (2,3-Dihydroxybenzoyl)adenylate → Heme O + Inorganic triphosphate + 5'-Deoxyadenosine + Adenosylcobalamin + 6 AMP + Enterochelin + Siroheme + Nicotinamide adenine dinucleotide - reduced + 15 H+ + L-Methionine + Menaquinol 8 + Diphosphate + p-Cresol + dehydroglycine + Nicotinamide adenine dinucleotide phosphate + 3 S-Adenosyl-L-homocysteine  (cytoplasm)

15. THIAMIN
   1-deoxy-D-xylulose 5-phosphate + 3 ATP + 5-amino-1-(5-phospho-D-ribosyl)imidazole + S-Adenosyl-L-methionine + dehydroglycine + IscS with bound sulfur + Nicotinamide adenine dinucleotide phosphate - reduced → L-Methionine + CO2 + AMP + 5'-Deoxyadenosine + Formate + 2 H2O + 2 ADP + H+ + Thiamine diphosphate + carbon monoxide + 2 Diphosphate + IscS sulfur acceptor protein + Nicotinamide adenine dinucleotide phosphate  (cytoplasm)

16. COtpp
   carbon monoxide [cytoplasm] → carbon monoxide [periplasm]

17. COtex
   carbon monoxide [periplasm] → carbon monoxide [extracellular]

18. pyr_to_23dhmb
   2 H+ + 2 Pyruvate + Nicotinamide adenine dinucleotide phosphate - reduced → CO2 + (R)-2,3-Dihydroxy-3-methylbutanoate + Nicotinamide adenine dinucleotide phosphate  (cytoplasm)

19. 2obut_and_pyr_to_3mop
   2 H+ + Pyruvate + 2-Oxobutanoate + Nicotinamide adenine dinucleotide phosphate - reduced → CO2 + Nicotinamide adenine dinucleotide phosphate + H2O + (S)-3-Methyl-2-oxopentanoate  (cytoplasm)

20. aspsa_to_sl2a6o
   L-Aspartate 4-semialdehyde + Pyruvate + Succinyl-CoA + Nicotinamide adenine dinucleotide phosphate - reduced → Nicotinamide adenine dinucleotide phosphate + Coenzyme A + H2O + N-Succinyl-2-L-amino-6-oxoheptanedioate  (cytoplasm)

21. ptrc_to_4abut_1
   Nicotinamide adenine dinucleotide + 2-Oxoglutarate + H2O + Putrescine → 2 H+ + 4-Aminobutanoate + L-Glutamate + Nicotinamide adenine dinucleotide - reduced  (cytoplasm)

22. COFACTOR_10
   H+ + Isochorismate + Nicotinamide adenine dinucleotide + 2 ATP + 4 Porphobilinogen + H2O + L-Serine → 2 Diphosphate + Nicotinamide adenine dinucleotide - reduced + Pyruvate + Uroporphyrinogen III + L-seryl-AMP + (2,3-Dihydroxybenzoyl)adenylate + 4 Ammonium  (cytoplasm)

23. GLYCPHOSPHOLIPID_2
   CDP-1,2-dioctadec-11-enoylglycerol + L-Serine → CO2 + phosphatidylethanolamine (dioctadec-11-enoyl, n-C18:1) + CMP  (cytoplasm)

24. GLYCPHOSPHOLIPID_7
   CDP-1,2-dihexadecanoylglycerol + L-Serine → CO2 + phosphatidylethanolamine (dihexadecanoyl, n-C16:0) + CMP  (cytoplasm)

25. GLYCPHOSPHOLIPID_6
   CDP-1,2-dihexadec-9-enoylglycerol + L-Serine → CO2 + CMP + phosphatidylethanolamine (dihexadec-9enoyl, n-C16:1)  (cytoplasm)

26. LIPOPOLYSACCHARIDE_3
   UDP-N-acetyl-D-glucosamine + H2O + 2 (R)-3-Hydroxytetradecanoyl-[acyl-carrier protein] → H+ + Acetate + 2 acyl carrier protein + UDP-2,3-bis(3-hydroxytetradecanoyl)glucosamine  (cytoplasm)

27. LIPOPOLYSACCHARIDE_1
   5 ATP [cytoplasm] + 3 CMP-3-deoxy-D-manno-octulosonate [cytoplasm] + 2 UDP-2,3-bis(3-hydroxytetradecanoyl)glucosamine [cytoplasm] + Dodecanoyl-ACP (n-C12:0ACP) [cytoplasm] + dTDP-L-rhamnose [cytoplasm] + 4 UDPglucose [cytoplasm] + Myristoyl-ACP (n-C14:0ACP) [cytoplasm] + 3 H2O [cytoplasm] + 4 ADP-L-glycero-D-manno-heptose [cytoplasm] → 3 CMP [cytoplasm] + 2 acyl carrier protein [cytoplasm] + core oligosaccharide lipid A [extracellular] + 9 ADP [cytoplasm] + 20 H+ [cytoplasm] + 2 Phosphate [cytoplasm] + dTDP [cytoplasm] + 5 UDP [cytoplasm] + UMP [cytoplasm]

28. IMPSYN_1
   Glycine + 3 ATP + 2 L-Glutamine + N2-Formyl-N1-(5-phospho-D-ribosyl)glycinamide + 2 H2O + 5-Phospho-alpha-D-ribose 1-diphosphate → 4 H+ + 5-amino-1-(5-phospho-D-ribosyl)imidazole + 3 Phosphate + Diphosphate + 2 L-Glutamate + N1-(5-Phospho-D-ribosyl)glycinamide + 3 ADP  (cytoplasm)

29. IMPSYN_2
   5-amino-1-(5-phospho-D-ribosyl)imidazole + L-Aspartate + 2 ATP + Bicarbonate → 2 H+ + Fumarate + 2 Phosphate + 5-Amino-1-(5-Phospho-D-ribosyl)imidazole-4-carboxamide + 2 ADP  (cytoplasm)

30. IMPSYN_3
   5-Amino-1-(5-Phospho-D-ribosyl)imidazole-4-carboxamide + 10-Formyltetrahydrofolate → IMP + H2O + 5,6,7,8-Tetrahydrofolate  (cytoplasm)

31. imp_to_gmp
   L-Glutamine + Nicotinamide adenine dinucleotide + IMP + 2 H2O + ATP → 3 H+ + Diphosphate + AMP + L-Glutamate + GMP + Nicotinamide adenine dinucleotide - reduced  (cytoplasm)

32. imp_to_amp
   GTP + IMP + L-Aspartate → 2 H+ + Fumarate + Phosphate + AMP + GDP  (cytoplasm)

33. prpp_to_his-L
   2 Nicotinamide adenine dinucleotide + ATP + L-Glutamine + 3 H2O + 5-Phospho-alpha-D-ribose 1-diphosphate → 5 H+ + Phosphate + 5-Amino-1-(5-Phospho-D-ribosyl)imidazole-4-carboxamide + 2 Diphosphate + L-Histidine + 2-Oxoglutarate + 2 Nicotinamide adenine dinucleotide - reduced  (cytoplasm)

34. hom-L_and_cyst-L_to_pyr_hcys-L
   L-Homoserine + L-Cysteine + Succinyl-CoA + H2O → H+ + Pyruvate + Succinate + Coenzyme A + L-Homocysteine + Ammonium  (cytoplasm)

35. COFACTOR_7
   2 H+ + Nicotinamide adenine dinucleotide phosphate - reduced + CTP + 1-deoxy-D-xylulose 5-phosphate + 2 Flavodoxin reduced + ATP → 2 flavodoxin semi oxidized + CMP + 1-hydroxy-2-methyl-2-(E)-butenyl 4-diphosphate + Nicotinamide adenine dinucleotide phosphate + H2O + Diphosphate + ADP  (cytoplasm)

36. COFACTOR_6
   H+ + 1-hydroxy-2-methyl-2-(E)-butenyl 4-diphosphate + 2 Isopentenyl diphosphate + Nicotinamide adenine dinucleotide - reduced → Farnesyl diphosphate + 2 Diphosphate + Nicotinamide adenine dinucleotide + H2O  (cytoplasm)

37. ptrc_to_4abut_2
   O2 + Nicotinamide adenine dinucleotide phosphate + Putrescine + 3 H2O + ATP → 3 H+ + 4-Aminobutanoate + Nicotinamide adenine dinucleotide phosphate - reduced + Phosphate + Hydrogen peroxide + Ammonium + ADP  (cytoplasm)

38. COFACTOR_9
   chorismate + all-trans-Octaprenyl diphosphate + 1.5 O2 + 3 S-Adenosyl-L-methionine → 2 H+ + CO2 + Pyruvate + Ubiquinol-8 + Diphosphate + 3 S-Adenosyl-L-homocysteine  (cytoplasm)

39. CELLENV_6
   8 H+ + 2 Malonyl-[acyl-carrier protein] + Acetoacetyl-ACP + 3 Nicotinamide adenine dinucleotide phosphate - reduced + 3 Nicotinamide adenine dinucleotide - reduced → 2 CO2 + 3 Nicotinamide adenine dinucleotide phosphate + Octanoyl-ACP (n-C8:0ACP) + 3 Nicotinamide adenine dinucleotide + 3 H2O + 2 acyl carrier protein  (cytoplasm)

40. CELLENV_11
   2 H+ + Malonyl-[acyl-carrier protein] + Octanoyl-ACP (n-C8:0ACP) + Nicotinamide adenine dinucleotide phosphate - reduced → CO2 + Nicotinamide adenine dinucleotide phosphate + H2O + trans-Dec-2-enoyl-[acyl-carrier protein] + acyl carrier protein  (cytoplasm)

41. CELLENV_4
   4 H+ + Malonyl-[acyl-carrier protein] + Nicotinamide adenine dinucleotide phosphate - reduced + trans-Dec-2-enoyl-[acyl-carrier protein] + 2 Nicotinamide adenine dinucleotide - reduced → CO2 + Dodecanoyl-ACP (n-C12:0ACP) + Nicotinamide adenine dinucleotide phosphate + 2 Nicotinamide adenine dinucleotide + H2O + acyl carrier protein  (cytoplasm)

42. CELLENV_9
   2 H+ + Malonyl-[acyl-carrier protein] + Dodecanoyl-ACP (n-C12:0ACP) + Nicotinamide adenine dinucleotide phosphate - reduced → CO2 + Nicotinamide adenine dinucleotide phosphate + (R)-3-Hydroxytetradecanoyl-[acyl-carrier protein] + acyl carrier protein  (cytoplasm)

43. CELLENV_10
   H+ + (R)-3-Hydroxytetradecanoyl-[acyl-carrier protein] + Nicotinamide adenine dinucleotide - reduced → Myristoyl-ACP (n-C14:0ACP) + Nicotinamide adenine dinucleotide + H2O  (cytoplasm)

44. CELLENV_3
   3 H+ + Nicotinamide adenine dinucleotide - reduced + Nicotinamide adenine dinucleotide phosphate - reduced + Malonyl-[acyl-carrier protein] + Myristoyl-ACP (n-C14:0ACP) → CO2 + Nicotinamide adenine dinucleotide phosphate + Nicotinamide adenine dinucleotide + H2O + Palmitoyl-ACP (n-C16:0ACP) + acyl carrier protein  (cytoplasm)

45. GLYCPHOSPHOLIPID_8
   H+ + 2 Palmitoyl-ACP (n-C16:0ACP) + CTP + Glycerol 3-phosphate → 2 acyl carrier protein + CDP-1,2-dihexadecanoylglycerol + Diphosphate  (cytoplasm)

46. GLYCPHOSPHOLIPID_3
   Glycerol 3-phosphate + CDP-1,2-dihexadecanoylglycerol + H2O → H+ + Phosphate + Phosphatidylglycerol (dihexadecanoyl, n-C16:0) + CMP  (cytoplasm)

47. CELLENV_7
   9 H+ + 3 Nicotinamide adenine dinucleotide - reduced + 3 Malonyl-[acyl-carrier protein] + trans-Dec-2-enoyl-[acyl-carrier protein] + 3 Nicotinamide adenine dinucleotide phosphate - reduced → 3 CO2 + 3 Nicotinamide adenine dinucleotide + 3 Nicotinamide adenine dinucleotide phosphate + cis-hexadec-9-enoyl-[acyl-carrier protein] (n-C16:1) + 3 H2O + 3 acyl carrier protein  (cytoplasm)

48. GLYCPHOSPHOLIPID_4
   H+ + CTP + Glycerol 3-phosphate + 2 cis-hexadec-9-enoyl-[acyl-carrier protein] (n-C16:1) → CDP-1,2-dihexadec-9-enoylglycerol + Diphosphate + 2 acyl carrier protein  (cytoplasm)

49. GLYCPHOSPHOLIPID_9
   CDP-1,2-dihexadec-9-enoylglycerol + Glycerol 3-phosphate + H2O → H+ + Phosphate + Phosphatidylglycerol (dihexadec-9-enoyl, n-C16:1) + CMP  (cytoplasm)

50. CELLENV_2
   3 H+ + Nicotinamide adenine dinucleotide phosphate - reduced + Malonyl-[acyl-carrier protein] + cis-hexadec-9-enoyl-[acyl-carrier protein] (n-C16:1) + Nicotinamide adenine dinucleotide - reduced → CO2 + cis-octadec-11-enoyl-[acyl-carrier protein] (n-C18:1) + Nicotinamide adenine dinucleotide phosphate + acyl carrier protein + Nicotinamide adenine dinucleotide + H2O  (cytoplasm)

51. GLYCPHOSPHOLIPID_1
   H+ + CTP + 2 cis-octadec-11-enoyl-[acyl-carrier protein] (n-C18:1) + Glycerol 3-phosphate → CDP-1,2-dioctadec-11-enoylglycerol + Diphosphate + 2 acyl carrier protein  (cytoplasm)

52. GLYCPHOSPHOLIPID_5
   CDP-1,2-dioctadec-11-enoylglycerol + Glycerol 3-phosphate + H2O → H+ + Phosphate + CMP + Phosphatidylglycerol (dioctadec-11-enoyl, n-C18:1)  (cytoplasm)

53. COFACTOR_8
   2 H+ + Octanoyl-ACP (n-C8:0ACP) + Nicotinamide adenine dinucleotide + [4Fe-4S] iron-sulfur cluster + 2 S-Adenosyl-L-methionine → 2 L-Methionine + [2Fe-2S] iron-sulfur cluster + acyl carrier protein + Nicotinamide adenine dinucleotide - reduced + 2 5'-Deoxyadenosine + lipoate (protein bound) + 2 Fe2+  (cytoplasm)

54. COFACTOR_11
   [2Fe-2S] iron-sulfur cluster + L-Alanine + 2 Malonyl-[acyl-carrier protein] + IscS with bound sulfur + IscU scaffold protein + 3 S-Adenosyl-L-methionine + ATP + 4 Nicotinamide adenine dinucleotide phosphate - reduced + Malonyl-CoA → IscU with bound [2Fe-2S] cluster + L-Methionine + 2 acyl carrier protein + 2 CO2 + Coenzyme A + 5'-Deoxyadenosine + ADP + 2 H+ + Phosphate + S-Adenosyl-4-methylthio-2-oxobutanoate + Biotin + S-Adenosyl-L-homocysteine + Methanol + 4 Nicotinamide adenine dinucleotide phosphate + H2O + IscS sulfur acceptor protein  (cytoplasm)

55. COFACTOR_4
   IscU with bound [2Fe-2S] cluster + 2 IscS with bound sulfur + 2 Flavin adenine dinucleotide reduced + 2 Fe2+ → IscU scaffold protein + 2 Flavin adenine dinucleotide oxidized + [4Fe-4S] iron-sulfur cluster + 2 IscS sulfur acceptor protein  (cytoplasm)

56. LIPOPOLYSACCHARIDE_2
   H2O + Sedoheptulose 7-phosphate + 2 ATP → Phosphate + Diphosphate + ADP-L-glycero-D-manno-heptose + ADP  (cytoplasm)

57. CELLENV_8
   dTTP + 2 H+ + D-Glucose 1-phosphate + Nicotinamide adenine dinucleotide phosphate - reduced → Nicotinamide adenine dinucleotide phosphate + dTDP-L-rhamnose + Diphosphate + H2O  (cytoplasm)

58. e4p_and_pep_to_3dhq
   D-Erythrose 4-phosphate + Phosphoenolpyruvate + H2O → 2 Phosphate + 3-Dehydroquinate  (cytoplasm)

59. g1p_to_glycogen
   ATP + D-Glucose 1-phosphate → Diphosphate + Glycogen + ADP  (cytoplasm)

60. THFSYN
   2 ATP + L-Glutamine + chorismate + GTP + 3 H2O → 5 H+ + Pyruvate + 2 Phosphate + 2 Diphosphate + Glycolaldehyde + 7,8-Dihydrofolate + AMP + Formate + ADP  (cytoplasm)

61. NADSYN_aerobic
   Dihydroxyacetone phosphate + O2 + 3 ATP + Ammonium + L-Aspartate + 5-Phospho-alpha-D-ribose 1-diphosphate → Phosphate + 3 Diphosphate + Hydrogen peroxide + CO2 + AMP + Nicotinamide adenine dinucleotide phosphate + 2 H2O + ADP  (cytoplasm)

62. chor_and_prpp_to_3ig3p
   L-Glutamine + 5-Phospho-alpha-D-ribose 1-diphosphate + chorismate → CO2 + Pyruvate + C'-(3-Indolyl)-glycerol 3-phosphate + Diphosphate + H2O + L-Glutamate  (cytoplasm)

63. COASYN
   3-Methyl-2-oxobutanoate + 5,10-Methylenetetrahydrofolate + L-Aspartate + 4 ATP + L-Cysteine + CTP + H2O + Nicotinamide adenine dinucleotide phosphate - reduced → CMP + AMP + 5,6,7,8-Tetrahydrofolate + 2 ADP + 3 Diphosphate + 2 CO2 + Nicotinamide adenine dinucleotide phosphate + Coenzyme A  (cytoplasm)

64. MOLYBDOPTERIN_2
   2 molybdenum cofactor + 2 H+ + CTP + GTP → molybdopterin guanine dinucleotide + 2 Diphosphate + molybdopterin cytosine dinucleotide  (cytoplasm)

65. udp_to_dump_aerobic
   UDP + Reduced thioredoxin + ATP → H+ + Diphosphate + dUMP + ADP + Oxidized thioredoxin  (cytoplasm)

66. UMPSYN_aerobic
   H+ + 5-Phospho-alpha-D-ribose 1-diphosphate + Ubiquinone-8 + L-Aspartate + Carbamoyl phosphate → Diphosphate + CO2 + Phosphate + Ubiquinol-8 + UMP + H2O  (cytoplasm)

67. dhap_to_lac-D
   Dihydroxyacetone phosphate + H2O → H+ + Phosphate + D-Lactate  (cytoplasm)

68. LIPOPOLYSACCHARIDE_4
   D-Arabinose 5-phosphate + CTP + Phosphoenolpyruvate + 2 H2O → 2 Phosphate + CMP-3-deoxy-D-manno-octulosonate + Diphosphate  (cytoplasm)

69. MOLYBDOPTERIN_3
   H+ + IscS with bound sulfur + ATP + MoaD Protein with carboxylate + Nicotinamide adenine dinucleotide - reduced → MoaD Protein with thiocarboxylate + IscS sulfur acceptor protein + AMP + Diphosphate + Nicotinamide adenine dinucleotide  (cytoplasm)

70. MOLYBDOPTERIN_1
   GTP + 2 MoaD Protein with thiocarboxylate + H2O + ATP + Cu2+ → 4 H+ + 2 Diphosphate + adenylated molybdopterin + 2 MoaD Protein with carboxylate  (cytoplasm)

71. COFACTOR_5
   molybdenum cofactor + 2 H+ + 2 GTP + adenylated molybdopterin → AMP + 2 Diphosphate + bis-molybdopterin guanine dinucleotide + Cu2+  (cytoplasm)

72. FADSYN_2
   D-Ribulose 5-phosphate + 4-(1-D-Ribitylamino)-5-aminouracil → H+ + Phosphate + Formate + 2 H2O + 6,7-Dimethyl-8-(1-D-ribityl)lumazine  (cytoplasm)

73. FADSYN_1
   Nicotinamide adenine dinucleotide phosphate - reduced + GTP + 5 H2O + 2 6,7-Dimethyl-8-(1-D-ribityl)lumazine → Phosphate + Ammonium + Nicotinamide adenine dinucleotide phosphate + Diphosphate + Formate + Riboflavin + 2 4-(1-D-Ribitylamino)-5-aminouracil  (cytoplasm)

74. FADSYN_3
   2 ATP + Riboflavin → Diphosphate + Flavin adenine dinucleotide oxidized + ADP  (cytoplasm)